# Porphyrin metabolism - Burkholderia thailandensis 2002721643
KEGG pathway bthl00860
Organism: Burkholderia thailandensis 2002721643 (Prokaryotes > Bacteria > Betaproteobacteria > Burkholderia)
The steps and any description are KEGG's general ones. This genome's genes are matched to them by orthology.
Class: Metabolism > Metabolism of cofactors and vitamins

Porphyrins are a group of chemical compounds with the backbone ring structure consisting of four linked pyrrole units. Metal complexes of porphyrins, as well as those of corrinoids with the one-carbon shorter ring structure, play important biological roles. They include iron-containing heme, magnesium-containing chlorophyll, nickel-containing coenzyme F430 and cobalt-containing cobamide (such as vitamin B12 coenzyme) as shown in this map.

## Heme biosynthesis, plants and bacteria, glutamate => heme (module M00121, complete in this genome)
(1) L-Glutamate => L-Glutamyl-tRNA(Glu). tRNA(Glu) + L-Glutamate + ATP <=> L-Glutamyl-tRNA(Glu) + Diphosphate + AMP (R05578, EC 6.1.1.17). Catalysed by glutamyl-tRNA synthetase: gltX (BG87_1893).
(2) L-Glutamyl-tRNA(Glu) => (S)-4-Amino-5-oxopentanoate. L-Glutamyl-tRNA(Glu) + NADPH + H+ <=> (S)-4-Amino-5-oxopentanoate + tRNA(Glu) + NADP+ (R04109, EC 1.2.1.70). Catalysed by glutamyl-tRNA reductase: hemA (BG87_955).
(3) (S)-4-Amino-5-oxopentanoate => 5-Aminolevulinate. 5-Aminolevulinate <=> (S)-4-Amino-5-oxopentanoate (R02272, EC 5.4.3.8). Catalysed by glutamate-1-semialdehyde 2,1-aminomutase: hemL (BG87_1439), BG87_4995.
(4) 5-Aminolevulinate => Porphobilinogen. 2 5-Aminolevulinate <=> Porphobilinogen + 2 H2O (R00036, EC 4.2.1.24). Catalysed by porphobilinogen synthase: BG87_848.
(5) Porphobilinogen => Hydroxymethylbilane. 4 Porphobilinogen + H2O <=> Hydroxymethylbilane + 4 Ammonia (R00084, EC 2.5.1.61). Catalysed by hydroxymethylbilane synthase: hemC (BG87_3026).
(6) Hydroxymethylbilane => Uroporphyrinogen III. Hydroxymethylbilane <=> Uroporphyrinogen III + H2O (R03165, EC 4.2.1.75). Catalysed by uroporphyrinogen III methyltransferase / synthase: BG87_3025.
(7) Uroporphyrinogen III => Coproporphyrinogen III. Uroporphyrinogen III <=> Coproporphyrinogen III + 4 CO2 (R03197, EC 4.1.1.37). Catalysed by uroporphyrinogen decarboxylase: hemE (BG87_583).
(8) Coproporphyrinogen III => Protoporphyrinogen IX. Coproporphyrinogen III + Oxygen <=> Protoporphyrinogen IX + 2 CO2 + 2 H2O (R03220, EC 1.3.3.3). Catalysed by coproporphyrinogen III oxidase: BG87_2881. Alternatively: Coproporphyrinogen III + 2 S-Adenosyl-L-methionine <=> Protoporphyrinogen IX + 2 CO2 + 2 L-Methionine + 2 5'-Deoxyadenosine (R06895, EC 1.3.98.3). Catalysed by oxygen-independent coproporphyrinogen III oxidase: hemN (BG87_1405), hemN (BG87_1704).
(9) Protoporphyrinogen IX => Protoporphyrin. Reaction R03222 or R09489 or R12605. No gene is listed for this step.
(10) Protoporphyrin => Heme. Protoporphyrin + Fe2+ <=> Heme + 2 H+ (R00310, EC 4.98.1.1). Catalysed by protoporphyrin/coproporphyrin ferrochelatase: hemH (BG87_1192).

## Cobalamin biosynthesis, cobyrinate a,c-diamide => cobalamin (module M00122, complete in this genome)
(1) Cob(II)yrinate a,c diamide => Adenosyl cobyrinate a,c diamide. 2 ATP + 2 Cob(II)yrinate a,c diamide + [Reduced NADPH---hemoprotein reductase] <=> 2 Triphosphate + 2 Adenosyl cobyrinate a,c diamide + [Oxidized NADPH---hemoprotein reductase] (R12184, EC 2.5.1.17). Catalysed by cob(I)alamin adenosyltransferase: BG87_1182; cob(I)alamin adenosyltransferase: cobO (BG87_2312).
(2) Adenosyl cobyrinate a,c diamide => Adenosyl cobyrinate hexaamide. Adenosyl cobyrinate a,c diamide + 4 L-Glutamine + 4 ATP + 4 H2O <=> Adenosyl cobyrinate hexaamide + 4 L-Glutamate + 4 Orthophosphate + 4 ADP (R05225, EC 6.3.5.10). Catalysed by adenosylcobyric acid synthase: cobQ (BG87_3053).
(3) Adenosyl cobyrinate hexaamide => Adenosyl cobinamide. ATP + Adenosyl cobyrinate hexaamide + (R)-1-Aminopropan-2-ol <=> ADP + Orthophosphate + Adenosyl cobinamide (R07302, EC 6.3.1.10). Catalysed by cobalamin biosynthesis protein CobC: BG87_3056; adenosylcobinamide-phosphate synthase: BG87_1566, cobD (BG87_3055).
(4) Adenosyl cobinamide => Adenosyl cobinamide phosphate. Adenosyl cobinamide + ATP <=> Adenosyl cobinamide phosphate + ADP (R05221, EC 2.7.1.156). Catalysed by adenosylcobinamide kinase / adenosylcobinamide-phosphate guanylyltransferase: BG87_3054. Alternatively: Adenosyl cobinamide + GTP <=> Adenosyl cobinamide phosphate + GDP (R06558, EC 2.7.1.156). Catalysed by adenosylcobinamide kinase / adenosylcobinamide-phosphate guanylyltransferase: BG87_3054.
* Alternative to steps 3-4: Adenosyl cobyrinate hexaamide => Adenosyl cobinamide phosphate. Adenosyl cobyrinate hexaamide + D-1-Aminopropan-2-ol O-phosphate + ATP <=> Adenosyl cobinamide phosphate + ADP + Orthophosphate (R06529, EC 6.3.1.10). Catalysed by cobalamin biosynthesis protein CobC: BG87_3056; adenosylcobinamide-phosphate synthase: BG87_1566, cobD.
(5) Adenosyl cobinamide phosphate => Adenosine-GDP-cobinamide. Adenosyl cobinamide phosphate + GTP <=> Adenosine-GDP-cobinamide + Diphosphate (R05222, EC 2.7.7.62). Catalysed by adenosylcobinamide kinase / adenosylcobinamide-phosphate guanylyltransferase: BG87_3054.
(6) New starting compound: Dimethylbenzimidazole => N1-(5-Phospho-alpha-D-ribosyl)-5,6-dimethylbenzimidazole. Nicotinate D-ribonucleotide + Dimethylbenzimidazole <=> Nicotinate + N1-(5-Phospho-alpha-D-ribosyl)-5,6-dimethylbenzimidazole + H+ (R04148, EC 2.4.2.21). Catalysed by nicotinate-nucleotide--dimethylbenzimidazole phosphoribosyltransferase: cobT (BG87_3060).
(7) N1-(5-Phospho-alpha-D-ribosyl)-5,6-dimethylbenzimidazole => alpha-Ribazole. N1-(5-Phospho-alpha-D-ribosyl)-5,6-dimethylbenzimidazole + H2O <=> alpha-Ribazole + Orthophosphate (R04594, EC 3.1.3.73). Catalysed by alpha-ribazole phosphatase: cobC (BG87_3058).
(8) Adenosine-GDP-cobinamide + alpha-Ribazole => Cobamide coenzyme. Cobamide coenzyme + GMP <=> Adenosine-GDP-cobinamide + alpha-Ribazole (R05223, EC 2.7.8.26). Catalysed by adenosylcobinamide-GDP ribazoletransferase: BG87_3059.

## Cobalamin biosynthesis, anaerobic, uroporphyrinogen III => sirohydrochlorin => cobyrinate a,c-diamide (module M00924, partly present)
(1) Uroporphyrinogen III => Precorrin 2. 2 S-Adenosyl-L-methionine + Uroporphyrinogen III <=> 2 S-Adenosyl-L-homocysteine + Precorrin 2 (R03194, EC 2.1.1.107). Catalysed by uroporphyrin-III C-methyltransferase: cobA (BG87_3078), cobA (BG87_3907); uroporphyrinogen III methyltransferase / synthase: BG87_3025.
(2) Precorrin 2 => Sirohydrochlorin. Reaction R03947. No gene is listed for this step.
(3) Sirohydrochlorin => Cobalt-sirohydrochlorin. Sirohydrochlorin + Cobalt ion <=> Cobalt-sirohydrochlorin + 2 H+ (R05807, EC 4.99.1.3). Catalysed by sirohydrochlorin cobaltochelatase: BG87_3077.
(4) Cobalt-sirohydrochlorin => Cobalt-factor III. Cobalt-sirohydrochlorin + S-Adenosyl-L-methionine <=> Cobalt-factor III + S-Adenosyl-L-homocysteine (R05808, EC 2.1.1.151). Catalysed by precorrin-2/cobalt-factor-2 C20-methyltransferase: cobI (BG87_2300).
(5) Cobalt-factor III => Cobalt-precorrin 4. S-Adenosyl-L-methionine + Cobalt-factor III + Reduced acceptor <=> S-Adenosyl-L-homocysteine + Cobalt-precorrin 4 + Acceptor (R11580, EC 2.1.1.272). Catalysed by cobalt-precorrin 5A hydrolase / cobalt-factor III methyltransferase / precorrin-3B C17-methyltransferase: cobJ (BG87_2301).
(6) Cobalt-precorrin 4 => Cobalt-precorrin 5A. Cobalt-precorrin 4 + S-Adenosyl-L-methionine <=> Cobalt-precorrin 5A + S-Adenosyl-L-homocysteine (R05810, EC 2.1.1.271). Catalysed by precorrin-4/cobalt-precorrin-4 C11-methyltransferase: cobM (BG87_2294).
(7) Cobalt-precorrin 5A => Cobalt-precorrin 5B. Cobalt-precorrin 5A + H2O <=> Cobalt-precorrin 5B + Acetaldehyde (R07772, EC 3.7.1.12). Catalysed by cobalt-precorrin 5A hydrolase: BG87_2311; cobalt-precorrin 5A hydrolase / cobalt-factor III methyltransferase / precorrin-3B C17-methyltransferase: cobJ.
(8) Cobalt-precorrin 5B => Cobalt-precorrin 6. Cobalt-precorrin 5B + S-Adenosyl-L-methionine <=> Cobalt-precorrin 6 + S-Adenosyl-L-homocysteine (R07773, EC 2.1.1.195). Catalysed by cobalt-precorrin-5B (C1)-methyltransferase: cbiD (BG87_2296).
(9) Cobalt-precorrin 6 => Cobalt-dihydro-precorrin 6. Cobalt-precorrin 6 + NADH + H+ <=> Cobalt-dihydro-precorrin 6 + NAD+ (R05812, EC 1.3.1.106). Catalysed by precorrin-6A/cobalt-precorrin-6A reductase: BG87_2295.
(10) Cobalt-dihydro-precorrin 6 => Cobalt-precorrin 7. Cobalt-dihydro-precorrin 6 + S-Adenosyl-L-methionine <=> Cobalt-precorrin 7 + S-Adenosyl-L-homocysteine + CO2 (R07774, EC 2.1.1.196). Catalysed by precorrin-6B C5,15-methyltransferase / cobalt-precorrin-6B C5,C15-methyltransferase: cbiT (BG87_2297).
(11) Cobalt-precorrin 7 => Cobalt-precorrin 8. Cobalt-precorrin 7 + S-Adenosyl-L-methionine <=> Cobalt-precorrin 8 + S-Adenosyl-L-homocysteine (R07775, EC 2.1.1.289). Catalysed by precorrin-6B C5,15-methyltransferase / cobalt-precorrin-6B C5,C15-methyltransferase: cbiT.
(12) Cobalt-precorrin 8 <=> Cobyrinate (R05814, EC 5.4.99.60). Catalysed by precorrin-8X/cobalt-precorrin-8 methylmutase: BG87_2299.
(13) Cobyrinate => Cob(II)yrinate a,c diamide. Cobyrinate + 2 L-Glutamine + 2 ATP + 2 H2O <=> Cob(II)yrinate a,c diamide + 2 L-Glutamate + 2 ADP + 2 Orthophosphate (R05815, EC 6.3.5.11). Catalysed by cobyrinic acid a,c-diamide synthase: BG87_2313.

## Cobalamin biosynthesis, aerobic, uroporphyrinogen III => precorrin 2 => cobyrinate a,c-diamide (module M00925, partly present)
(1) Uroporphyrinogen III => Precorrin 2. Reaction R03194 (cobA, BG87_3025), as in step 1 of module M00924.
(2) Precorrin 2 => Precorrin 3A. S-Adenosyl-L-methionine + Precorrin 2 <=> S-Adenosyl-L-homocysteine + Precorrin 3A + H+ (R03948, EC 2.1.1.130). Catalysed by precorrin-2/cobalt-factor-2 C20-methyltransferase: cobI.
(3) Precorrin 3A => Precorrin 3B. Precorrin 3A + Oxygen + NADH + H+ <=> Precorrin 3B + NAD+ + H2O (R05217, EC 1.14.13.83). Catalysed by precorrin-3B synthase: cobG (BG87_2298).
(4) Precorrin 3B => Precorrin 4. S-Adenosyl-L-methionine + Precorrin 3B <=> S-Adenosyl-L-homocysteine + Precorrin 4 (R05180, EC 2.1.1.131). Catalysed by cobalt-precorrin 5A hydrolase / cobalt-factor III methyltransferase / precorrin-3B C17-methyltransferase: cobJ.
(5) Precorrin 4 => Precorrin 5. S-Adenosyl-L-methionine + Precorrin 4 <=> S-Adenosyl-L-homocysteine + Precorrin 5 (R05181, EC 2.1.1.133). Catalysed by precorrin-4/cobalt-precorrin-4 C11-methyltransferase: cobM.
(6) Precorrin 5 => Precorrin 6X. Reaction R05219. No gene is listed for this step.
(7) Precorrin 6X => Precorrin 6Y. Precorrin 6Y + NADP+ <=> Precorrin 6X + NADPH + H+ (R05150, EC 1.3.1.54). Catalysed by precorrin-6A/cobalt-precorrin-6A reductase: BG87_2295.
(8) Precorrin 6Y => Precorrin 8X. 2 S-Adenosyl-L-methionine + Precorrin 6Y <=> 2 S-Adenosyl-L-homocysteine + Precorrin 8X + CO2 (R05149, EC 2.1.1.132). Catalysed by precorrin-6B C5,15-methyltransferase / cobalt-precorrin-6B C5,C15-methyltransferase: cbiT.
(9) Precorrin 8X <=> Hydrogenobyrinate (R05177, EC 5.4.99.61). Catalysed by precorrin-8X/cobalt-precorrin-8 methylmutase: BG87_2299.
(10) Hydrogenobyrinate => Hydrogenobyrinate a,c diamide. Hydrogenobyrinate + 2 L-Glutamine + 2 ATP + 2 H2O <=> Hydrogenobyrinate a,c diamide + 2 Orthophosphate + 2 L-Glutamate + 2 ADP (R05224, EC 6.3.5.9). Catalysed by cobyrinic acid a,c-diamide synthase: BG87_2313.
(11) Hydrogenobyrinate a,c diamide => Cob(II)yrinate a,c diamide. Hydrogenobyrinate a,c diamide + Cobalt ion + ATP + H2O <=> Cob(II)yrinate a,c diamide + Orthophosphate + ADP + H+ (R05227, EC 6.6.1.2). Catalysed by cobaltochelatase CobN: cobN (BG87_2307).

## Further reactions
* Coproporphyrin III => Fe-coproporphyrin III. Fe-coproporphyrin III + 2 H+ <=> Coproporphyrin III + Fe2+ (R11329, EC 4.99.1.9). Catalysed by protoporphyrin/coproporphyrin ferrochelatase: hemH.
* Cob(I)yrinate a,c diamide => Adenosyl cobyrinate a,c diamide. Cob(I)yrinate a,c diamide + ATP <=> Adenosyl cobyrinate a,c diamide + Triphosphate (R05220, EC 2.5.1.17). Catalysed by cob(I)alamin adenosyltransferase: BG87_1182; cob(I)alamin adenosyltransferase: cobO.
* Uroporphyrinogen I => Coproporphyrinogen I. Uroporphyrinogen I <=> Coproporphyrinogen I + 4 CO2 (R04972, EC 4.1.1.37). Catalysed by uroporphyrinogen decarboxylase: hemE.
* Protoporphyrin => Magnesium protoporphyrin. ATP + Protoporphyrin + Magnesium cation + H2O <=> ADP + Orthophosphate + Magnesium protoporphyrin + 2 H+ (R03877, EC 6.6.1.1). Catalysed by magnesium chelatase subunit I: BG87_2306.
* Fe2+ => Fe3+. Oxygen + 4 Fe2+ + 4 H+ <=> 4 Fe3+ + 2 H2O (R00078, EC 1.16.3.1). Catalysed by bacterioferritin: bfr (BG87_4756).
* Heme => Heme O. Heme + H2O + trans,trans-Farnesyl diphosphate <=> Heme O + Diphosphate (R07411, EC 2.5.1.141). Catalysed by heme o synthase: cyoE (BG87_108).
* Heme O => Heme A. Heme O + H2O + 2 Acceptor <=> Heme A + 2 Reduced acceptor (R07412, EC 1.17.99.9). Catalysed by heme a synthase: BG87_109.
* Heme => Biliverdin-IX-delta + Fe2+. Heme + 3 Reduced acceptor + 3 Oxygen <=> Biliverdin-IX-delta + CO + Fe2+ + 3 Acceptor + 3 H2O (R11816, EC 1.14.99.58). Catalysed by heme oxygenase (biliverdin-IX-beta and delta-forming): BG87_728.
* Heme => Biliverdin-IX-beta + Fe2+. Heme + 3 Reduced acceptor + 3 Oxygen <=> Biliverdin-IX-beta + CO + Fe2+ + 3 Acceptor + 3 H2O (R11817, EC 1.14.99.58). Catalysed by heme oxygenase (biliverdin-IX-beta and delta-forming): BG87_728.
* Cob(I)alamin => Cobamide coenzyme. ATP + Cob(I)alamin <=> Triphosphate + Cobamide coenzyme (R01492, EC 2.5.1.17). Catalysed by cob(I)alamin adenosyltransferase: BG87_1182; cob(I)alamin adenosyltransferase: cobO.
* Cobinamide => Adenosyl cobinamide. ATP + Cobinamide <=> Triphosphate + Adenosyl cobinamide (R07268, EC 2.5.1.17). Catalysed by cob(I)alamin adenosyltransferase: BG87_1182; cob(I)alamin adenosyltransferase: cobO.

## Modules complete in this genome
* Heme biosynthesis, plants and bacteria, glutamate => heme (M00121)
* Cobalamin biosynthesis, cobyrinate a,c-diamide => cobalamin (M00122)
